One subsystem of EMBL GEMs Variovorax paradoxus 110B, a genome-scale metabolic model of Variovorax paradoxus 110B: 4 reactions and 2 genes.
The model file names no subsystems; reactions are grouped by the subsystem or pathway that their identifiers have in BiGG, VMH, KEGG or MetaCyc, so a group may be only a fragment of its pathway.

- H+ + NADPH + O2 + Palmitoyl-CoA (n-C16:0CoA) => 2 H2O + Hexadecenoyl-CoA (n-C16:1CoA) + NADP+ in the cytosol. Palmitoyl CoA desaturase  n C160CoA   n C161CoA (EC 1.14.19.1), no gene assigned.
- H+ + NADPH + O2 + Stearoyl-CoA (n-C18:0CoA) => 2 H2O + NADP+ + Octadecenoyl-CoA (n-C18:1CoA) in the cytosol. Stearoyl CoA desaturase  n C180CoA   n C181CoA (EC 1.14.19.1), encoded by FHY06_RS05940 [WP_019652111_1].
- ATP + 9 CoA + 7 FAD + 8 H2O + 8 NAD+ + Octadecenoate (n-C18:1) => 9 Acetyl-CoA + AMP + 7 FADH2 + 8 H+ + 8 NADH + Diphosphate in the cytosol. FAO10, no gene assigned.
- H+ + Malonyl-CoA => Acetyl-CoA + CO2 in the cytosol. Malonyl-CoA Decarboxylase cytoplasmic (EC 4.1.1.9), encoded by WP_019655053.1.

Subsystem: Fatty Acid Metabolism